Francisella_tularensis_subsp._novicida_U112_SEED_model (yw595/SEED): Macromolecule biosynthesis
Organism: Francisella tularensis subsp. novicida U112
3 reactions and 105 genes.

1. Protein biosynthesis (rxn13782)
   -> Protein biosynthesis  (cytosol)
   Genes: (peg.1658 and peg.1659 and peg.1660 and peg.166 and peg.238 and peg.239 and peg.241 and peg.242 and peg.243 and peg.244 and peg.245 and peg.246 and peg.247 and peg.248 and peg.249 and peg.250 and peg.251 and peg.252 and peg.253 and peg.254 and peg.255 and peg.256 and peg.257 and peg.258 and peg.259 and peg.260 and peg.261 and peg.263 and peg.264 and peg.265 and peg.266 and peg.268 and peg.313 and peg.871 and peg.872 and peg.333 and peg.334 and peg.281 and peg.1468 and peg.859 and peg.230 and peg.481 and peg.1175 and peg.1176 and peg.1178 and peg.982 and peg.939 and peg.940 and peg.941 and peg.1232 and peg.796 and peg.128 and peg.74 and peg.1311 and peg.639 and peg.1349 and peg.511 and peg.441 and peg.467 and peg.1628 and peg.1538 and peg.1539 and peg.1540 and peg.772 and peg.223 and peg.216 and peg.1270 and peg.1271 and peg.601 and peg.104 and peg.727 and peg.1529 and peg.549 and peg.1532 and peg.666 and peg.667) or (peg.1658 and peg.1659 and peg.1660 and peg.166 and peg.238 and peg.239 and peg.241 and peg.242 and peg.243 and peg.244 and peg.245 and peg.246 and peg.247 and peg.248 and peg.249 and peg.250 and peg.251 and peg.252 and peg.253 and peg.254 and peg.255 and peg.256 and peg.257 and peg.258 and peg.259 and peg.260 and peg.261 and peg.263 and peg.264 and peg.265 and peg.266 and peg.268 and peg.313 and peg.871 and peg.872 and peg.333 and peg.334 and peg.281 and peg.1468 and peg.859 and peg.230 and peg.718 and peg.1175 and peg.1176 and peg.1178 and peg.982 and peg.939 and peg.940 and peg.941 and peg.1232 and peg.796 and peg.128 and peg.74 and peg.1311 and peg.639 and peg.1349 and peg.511 and peg.441 and peg.467 and peg.1628 and peg.1538 and peg.1539 and peg.1540 and peg.772 and peg.223 and peg.216 and peg.1270 and peg.1271 and peg.601 and peg.104 and peg.727 and peg.1529 and peg.549 and peg.1532 and peg.666 and peg.667) or (peg.1658 and peg.1659 and peg.1660 and peg.166 and peg.238 and peg.239 and peg.241 and peg.242 and peg.243 and peg.244 and peg.245 and peg.246 and peg.247 and peg.248 and peg.249 and peg.250 and peg.251 and peg.252 and peg.253 and peg.254 and peg.255 and peg.256 and peg.257 and peg.258 and peg.259 and peg.260 and peg.261 and peg.263 and peg.264 and peg.265 and peg.266 and peg.268 and peg.313 and peg.871 and peg.872 and peg.333 and peg.334 and peg.281 and peg.1468 and peg.859 and peg.230 and peg.906 and peg.1175 and peg.1176 and peg.1178 and peg.982 and peg.939 and peg.940 and peg.941 and peg.1232 and peg.796 and peg.128 and peg.74 and peg.1311 and peg.639 and peg.1349 and peg.511 and peg.441 and peg.467 and peg.1628 and peg.1538 and peg.1539 and peg.1540 and peg.772 and peg.223 and peg.216 and peg.1270 and peg.1271 and peg.601 and peg.104 and peg.727 and peg.1529 and peg.549 and peg.1532 and peg.666 and peg.667)

2. DNA replication (rxn13783)
   -> DNA replication  (cytosol)
   Genes: peg.593 and peg.493 and peg.187 and peg.171 and peg.432 and peg.1559 and peg.486 and peg.1 and peg.2 and peg.543 and peg.164 and peg.1326 and peg.1455 and peg.904 and peg.122 and peg.1520

3. RNA transcription (rxn13784)
   -> RNA transcription  (cytosol)
   Genes: (peg.903 and peg.1536 and peg.1537 and peg.1530 and peg.1435 and peg.1631 and peg.1572 and peg.73 and peg.267 and peg.546) or (peg.903 and peg.1536 and peg.1537 and peg.1530 and peg.1435 and peg.1631 and peg.1572 and peg.73 and peg.1384 and peg.546)

Genes: peg.1658, peg.1659, peg.1660, peg.166, peg.238, peg.239, peg.241, peg.242, peg.243, peg.244, peg.245, peg.246, peg.247, peg.248, peg.249, peg.250, peg.251, peg.252, peg.253, peg.254, peg.255, peg.256, peg.257, peg.258, peg.259, peg.260, peg.261, peg.263, peg.264, peg.265, peg.266, peg.268, peg.313, peg.871, peg.872, peg.333, peg.334, peg.281, peg.1468, peg.859, peg.230, peg.481, peg.1175, peg.1176, peg.1178, peg.982, peg.939, peg.940, peg.941, peg.1232, peg.796, peg.128, peg.74, peg.1311, peg.639, peg.1349, peg.511, peg.441, peg.467, peg.1628, peg.1538, peg.1539, peg.1540, peg.772, peg.223, peg.216, peg.1270, peg.1271, peg.601, peg.104, peg.727, peg.1529, peg.549, peg.1532, peg.666, peg.667, peg.718, peg.906, peg.593, peg.493, peg.187, peg.171, peg.432, peg.1559, peg.486, peg.1, peg.2, peg.543, peg.164, peg.1326, peg.1455, peg.904, peg.122, peg.1520, peg.903, peg.1536, peg.1537, peg.1530, peg.1435, peg.1631, peg.1572, peg.73, peg.267, peg.546, peg.1384